Glycerophospholipid metabolism in Latilactobacillus curvatus
Subsystem of Latilactobacillus_curvatus_ELA214117_testmultiplegenomes (TheMEMOLab/SalmonMicrobialGenomeAtlas_SMGA), a genome-scale metabolic model of Latilactobacillus curvatus. It holds 6 reactions and 6 genes.
The model file names no subsystems; reactions are grouped by the subsystem or pathway that their identifiers have in BiGG, VMH, KEGG or MetaCyc, so a group may be only a fragment of its pathway.

- H2O + Sn-Glycero-3-phosphocholine → H+ + Glycerol 3-phosphate + Choline in the cytosol. sn Glycero 3 phosphocholine glycerophosphohydrolase (EC 3.1.4.2, 3.1.4.46), encoded by Latilactobacillus_curvatus_ELA214117__testmultiplegenomes.RAST.CDS.650 or Latilactobacillus_curvatus_ELA214117__testmultiplegenomes.RAST.CDS.1907 or Latilactobacillus_curvatus_ELA214117__testmultiplegenomes.RAST.CDS.1753.
- Nicotinamide adenine dinucleotide + Glycerol 3-phosphate ⇌ H+ + Nicotinamide adenine dinucleotide - reduced + Dihydroxyacetone phosphate in the cytosol. sn Glycerol 3 phosphate NAD plus 2 oxidoreductase (EC 1.1.1.8, 1.1.1.94), encoded by Latilactobacillus_curvatus_ELA214117__testmultiplegenomes.RAST.CDS.884.
- Nicotinamide adenine dinucleotide phosphate + Glycerol 3-phosphate ⇌ H+ + Nicotinamide adenine dinucleotide phosphate - reduced + Dihydroxyacetone phosphate in the cytosol. sn Glycerol 3 phosphate NADP plus 2 oxidoreductase (EC 1.1.1.94), encoded by Latilactobacillus_curvatus_ELA214117__testmultiplegenomes.RAST.CDS.884.
- H+ + Flavin adenine dinucleotide oxidized + Glycerol 3-phosphate ⇌ Dihydroxyacetone phosphate + Flavin adenine dinucleotide reduced in the cytosol. sn Glycerol 3 phosphate acceptor 2 oxidoreductase (EC 1.1.5.3, 1.1.99.5), encoded by Latilactobacillus_curvatus_ELA214117__testmultiplegenomes.RAST.CDS.182.
- CTP + Glycerol 3-phosphate → Diphosphate + CDPglycerol in the cytosol. CTP sn glycerol 3 phosphate cytidylyltransferase (EC 2.7.7.39), encoded by Latilactobacillus_curvatus_ELA214117__testmultiplegenomes.RAST.CDS.1701.
- H2O + Sn-Glycero-3-phosphoethanolamine → H+ + Glycerol 3-phosphate + Ethanolamine in the cytosol. sn Glycero 3 phosphoethanolamine glycerophosphohydrolase (EC 3.1.4.2, 3.1.4.46), encoded by Latilactobacillus_curvatus_ELA214117__testmultiplegenomes.RAST.CDS.650 or Latilactobacillus_curvatus_ELA214117__testmultiplegenomes.RAST.CDS.1907 or Latilactobacillus_curvatus_ELA214117__testmultiplegenomes.RAST.CDS.1753.